888746.3 (emmamglass/ProbioticsAndWomensHealth): Terpenoid backbone biosynthesis
Organism: Streptococcus peroris ATCC 700780
10 reactions and 7 genes.
The model file names no subsystems; reactions are grouped by the subsystem or pathway that their identifiers have in BiGG, VMH, KEGG or MetaCyc, so a group may be only a fragment of its pathway.
Identifiers like spw:SPCG_0378 are KEGG genes, often of other species, which seem to stand in for this genome's matching genes.

1. Atp:(R)-5-Phosphomevalonate Phosphotransferase, EC 2.7.4.2
   5-phosphomevalonate + ATP + H+ ⇌ 5-diphosphomevalonate + ADP  (cytosol)
   Genes: spw:SPCG_0378

2. Atp:(R)-5-Diphosphomevalonate Carboxy-Lyase (Adding Atp; Isopentenyl-Diphosphate-Forming), EC 4.1.1.33
   5-diphosphomevalonate + ATP → Isopentenyldiphosphate + ADP + Phosphate + CO2  (cytosol)
   Genes: strn:SNAG_1574

3. Isopentenylpyrophosphate Isomerase, EC 5.3.3.2
   Isopentenyldiphosphate ⇌ DMAPP  (cytosol)
   Genes: sgw:D7D53_00745

4. (2E,6E)-farnesyl diphosphate synthetase, EC 2.5.1.1
   Isopentenyldiphosphate + DMAPP → PPi + H+ + Geranyldiphosphate  (cytosol)
   Genes: stv:V470_03945

5. (2E,6E)-farnesyl diphosphate synthase, EC 2.5.1.10
   Geranyldiphosphate + Isopentenyldiphosphate → Farnesyldiphosphate + PPi + H+  (cytosol)
   Genes: stv:V470_03945

6. Trans,Trans-Farnesyl-Diphosphate:Isopentenyl-Diphosphate Farnesyltranstransferase, EC 2.5.1.29
   Isopentenyldiphosphate + Farnesyldiphosphate → Geranylgeranyl diphosphate + PPi + H+  (cytosol)
   Genes: stv:V470_03945

7. Di-Trans,Poly-Cis-Decaprenyl-Diphosphate:Isopentenyl-Diphosphate, EC 2.5.1.31
   trans,trans,cis-Geranylgeranyl diphosphate + 7 Isopentenyldiphosphate → 7 PPi + 7 H+ + Bactoprenyl diphosphate  (cytosol)
   Genes: strn:SNAG_1668

8. (E)-4-hydroxy-3-methylbut-2-en-1-yl diphosphate reductase, EC 1.17.1.2
   1-Hydroxy-2-methyl-2-butenyl 4-diphosphate + NADH + H+ → H2O + NAD + DMAPP  (cytosol)
   Genes: sth:STH1670

9. (E)-4-hydroxy-3-methylbut-2-en-1-yl diphosphate reductase, EC 1.17.1.2
   NADPH + H+ + 1-Hydroxy-2-methyl-2-butenyl 4-diphosphate → H2O + NADP + Isopentenyldiphosphate  (cytosol)
   Genes: sth:STH1670

10. Hydroxymethylglutaryl-Coa Reductase, EC 1.1.1.88
   Mevalonic acid + 2 NAD + CoA ⇌ HMG-CoA + 2 NADH + 2 H+  (cytosol)
   Genes: sgw:D7D53_01070